Staphylococcus aureus subsp. aureus N315 (4less/SysBioProject): Glycine and Serine Metabolism
Organism: Staphylococcus aureus subsp. aureus N315
5 reactions and 4 genes.

1. Glycine-cleavage complex, EC 1.8.1.4
   Dihydrolipolprotein + NAD+ => H+ + Lipoylprotein + NADH  (cytosol)
   Genes: SA_RS07645 or SA_RS05365

2. Glycine C-acetyltransferase, EC 2.3.1.29, 2.3.1.37
   Acetyl-CoA + Glycine <=> L-2-Amino-3-oxobutanoate + CoA  (cytosol)
   Genes: SA_RS02970

3. Homoserine O trans acetylase, EC 2.3.1.31
   Acetyl-CoA + L-Homoserine <=> O Acetyl L homoserine + CoA  (cytosol)
   Genes: SA_RS00200

4. Phosphoserine transaminase, EC 2.6.1.52
   3-Phosphohydroxypyruvate + L-Glutamate => 2-Oxoglutarate + O-Phospho-L-serine  (cytosol)

5. Phosphoserine phosphatase (L-serine), EC 3.1.3.3
   H2O + O-Phospho-L-serine => Phosphate + L-Serine  (cytosol)